One subsystem of Generated by homology with MetaCyc database (JunGeng/Microbiota-D3), a genome-scale metabolic model of an organism or community that the file does not name: 3 reactions and 3 genes.

1. fructokinase;ATP:D-fructose 6-phosphotransferase;manno(fructo)kinase, EC 2.7.1.4
   ATP + beta-D-fructofuranose => ADP + beta-D-fructofuranose 6-phosphate + H+  (system)
   Genes: YP_007822665.1

2. phosphohexose isomerase;phosphoglucose isomerase;glucose-6-phosphate isomerase;Glucose-6-phosphate isomerase;glucose 6-phosphate isomerase, EC 5.3.1.9
   D-glucose-6-phosphate <=> beta-D-fructofuranose 6-phosphate  (system)
   Genes: YP_007823092.1

3. phosphoglucomutase;alpha-phosphoglucomutase, EC 5.4.2.2
   alpha-D-glucopyranose 1-phosphate <=> D-glucose-6-phosphate  (system)
   Genes: YP_007822821.1

Subsystem: sucrose degradation IV (sucrose phosphorylase)